A KEGG organism pathway
Organism: Corynebacterium belfantii (Prokaryotes > Bacteria > Actinomycetota > Corynebacterium)
Derived from the reference map by orthology, which does not show that the pathway is active here.

[Reaction sequence 1]
Step 1: ADP => dADP. dADP + Thioredoxin disulfide + H2O <=> Thioredoxin + ADP (R02017, EC 1.17.4.1). Catalysed by ribonucleoside-diphosphate reductase alpha chain: nrdE (ABMV07_10725); ribonucleoside-diphosphate reductase beta chain: nrdF (ABMV07_10715), nrdF (ABMV07_11080).
Step 2: dADP <=> dATP. ATP + dADP <=> ADP + dATP (R01137, EC 2.7.4.6). Catalysed by nucleoside-diphosphate kinase: ndk (ABMV07_10195).
Step 3: New starting compound: GDP => dGDP. dGDP + Thioredoxin disulfide + H2O <=> GDP + Thioredoxin (R02019, EC 1.17.4.1). Catalysed by ribonucleoside-diphosphate reductase alpha chain: nrdE; ribonucleoside-diphosphate reductase beta chain: nrdF.
Step 4: dGDP <=> dGTP. ATP + dGDP <=> ADP + dGTP (R01857, EC 2.7.4.6). Catalysed by nucleoside-diphosphate kinase: ndk.
Step 5: New starting compound: CDP => dCDP. dCDP + Thioredoxin disulfide + H2O <=> Thioredoxin + CDP (R02024, EC 1.17.4.1). Catalysed by ribonucleoside-diphosphate reductase alpha chain: nrdE; ribonucleoside-diphosphate reductase beta chain: nrdF.
Step 6: dCDP <=> dCTP. ATP + dCDP <=> ADP + dCTP (R02326, EC 2.7.4.6). Catalysed by nucleoside-diphosphate kinase: ndk.
Step 7: New starting compound: UDP <=> dUDP. dUDP + Thioredoxin disulfide + H2O <=> Thioredoxin + UDP (R02018, EC 1.17.4.1). Catalysed by ribonucleoside-diphosphate reductase alpha chain: nrdE; ribonucleoside-diphosphate reductase beta chain: nrdF.
Step 8: dUDP <=> dUTP. ATP + dUDP <=> ADP + dUTP (R02331, EC 2.7.4.6). Catalysed by nucleoside-diphosphate kinase: ndk.

[Reaction sequence 2]
Step 1: UDP <=> dUDP. Reaction R02018 (nrdE, nrdF), as in step 7 of reaction sequence 1.
Step 2: dUDP <=> dUTP. Reaction R02331 (ndk), as in step 8 of reaction sequence 1.
Step 3: dUTP => dUMP. dUTP + H2O <=> dUMP + Diphosphate (R02100, EC 3.6.1.23). Catalysed by dUTP diphosphatase: dut (ABMV07_07935).
Step 4: dUMP => dTMP. dUMP + 5,10-Methylenetetrahydrofolate <=> Dihydrofolate + dTMP (R02101, EC 2.1.1.45). Catalysed by thymidylate synthase: ABMV07_04615. Alternatively: 5,10-Methylenetetrahydrofolate + dUMP + NADPH + H+ <=> Tetrahydrofolate + dTMP + NADP+ (R06613, EC 2.1.1.148). Catalysed by thymidylate synthase (FAD): thyX (ABMV07_08335).
Step 5: dTMP => dTDP. ATP + dTMP <=> ADP + dTDP (R02094, EC 2.7.4.9). Catalysed by dTMP kinase: ABMV07_03505.
Step 6: dTDP <=> dTTP. ATP + dTDP <=> ADP + dTTP (R02093, EC 2.7.4.6). Catalysed by nucleoside-diphosphate kinase: ndk.

[Reaction sequence 3]
Step 1: IMP => Xanthosine 5'-phosphate. IMP + NAD+ + H2O <=> Xanthosine 5'-phosphate + NADH + H+ (R01130, EC 1.1.1.205). Catalysed by IMP dehydrogenase: guaB (ABMV07_02910), ABMV07_02915.
Step 2: Xanthosine 5'-phosphate => GMP. ATP + Xanthosine 5'-phosphate + Ammonia <=> AMP + Diphosphate + GMP (R01230, EC 6.3.5.2). Catalysed by GMP synthase (glutamine-hydrolysing): guaA (ABMV07_02970), ABMV07_07205. Alternatively: ATP + Xanthosine 5'-phosphate + L-Glutamine + H2O <=> AMP + Diphosphate + GMP + L-Glutamate (R01231, EC 6.3.5.2). Catalysed by GMP synthase (glutamine-hydrolysing): guaA, ABMV07_07205.
Step 3: GMP <=> GDP. ATP + GMP <=> ADP + GDP (R00332, EC 2.7.4.8). Catalysed by guanylate kinase: gmk (ABMV07_07415).
Step 4: GDP <=> GTP. ATP + GDP <=> ADP + GTP (R00330, EC 2.7.4.6). Catalysed by nucleoside-diphosphate kinase: ndk.

[Reaction sequence 4]
Step 1: IMP => N6-(1,2-Dicarboxyethyl)-AMP. GTP + IMP + L-Aspartate <=> GDP + Orthophosphate + N6-(1,2-Dicarboxyethyl)-AMP (R01135, EC 6.3.4.4). Catalysed by adenylosuccinate synthase: ABMV07_11790.
Step 2: N6-(1,2-Dicarboxyethyl)-AMP => AMP. N6-(1,2-Dicarboxyethyl)-AMP <=> Fumarate + AMP (R01083, EC 4.3.2.2). Catalysed by adenylosuccinate lyase: purB (ABMV07_11110).
Step 3: AMP <=> ADP. ATP + AMP <=> 2 ADP (R00127, EC 2.7.4.3). Catalysed by adenylate kinase: ABMV07_02715.
Step 4: ADP <=> ATP. ATP + NDP <=> ADP + Nucleoside triphosphate (R00331, EC 2.7.4.6). Catalysed by nucleoside-diphosphate kinase: ndk.

[Reaction sequence 5 (genes listed for only part of it)]
Step 1: AMP => IMP. Reaction R00181. No gene is listed for this step.
Step 2: IMP => Inosine. IMP + H2O <=> Inosine + Orthophosphate (R01126, EC 3.1.3.5). Catalysed by 5'-nucleotidase: ABMV07_09420.
Step 3: From the substrate of step 1: AMP => Adenosine. AMP + H2O <=> Adenosine + Orthophosphate (R00183, EC 3.1.3.5). Catalysed by 5'-nucleotidase: ABMV07_09420.
Step 4: Adenosine => Inosine. Adenosine + H2O <=> Inosine + Ammonia (R01560, EC 3.5.4.4). Catalysed by adenosine deaminase: ABMV07_03230; purine-nucleoside/S-methyl-5'-thioadenosine phosphorylase / adenosine deaminase: pgeF (ABMV07_08930).
Step 5: Inosine <=> Hypoxanthine. Inosine + Orthophosphate <=> Hypoxanthine + alpha-D-Ribose 1-phosphate (R01863, EC 2.4.2.1). Catalysed by purine-nucleoside phosphorylase: deoD (ABMV07_01250); purine-nucleoside/S-methyl-5'-thioadenosine phosphorylase / adenosine deaminase: pgeF.
Step 6: Hypoxanthine => Xanthine. Reaction R01768 or R01769. No gene is listed for this step.
Step 7: Xanthine => Urate. Reaction R02103 or R02107. No gene is listed for this step.

[Reaction sequence 6 (genes listed for only part of it)]
Step 1: UMP <=> UDP. ATP + UMP <=> ADP + UDP (R00158, EC 2.7.4.22). Catalysed by uridylate kinase: pyrH (ABMV07_08545).
Step 2: UDP <=> UTP. ATP + UDP <=> ADP + UTP (R00156, EC 2.7.4.6). Catalysed by nucleoside-diphosphate kinase: ndk.
Step 3: UTP => CTP. Reaction R00571 or R00573. No gene is listed for this step.
Step 4: CTP <=> CDP. ATP + CDP <=> ADP + CTP (R00570, EC 2.7.4.6). Catalysed by nucleoside-diphosphate kinase: ndk.

[Reaction sequence 7 (genes listed for only part of it)]
Step 1: GMP => Guanosine. GMP + H2O <=> Guanosine + Orthophosphate (R01227, EC 3.1.3.5). Catalysed by 5'-nucleotidase: ABMV07_09420.
Step 2: Guanosine <=> Guanine. Guanosine + Orthophosphate <=> Guanine + alpha-D-Ribose 1-phosphate (R02147, EC 2.4.2.1). Catalysed by purine-nucleoside phosphorylase: deoD; purine-nucleoside/S-methyl-5'-thioadenosine phosphorylase / adenosine deaminase: pgeF.
Step 3: Guanine => Xanthine. Reaction R01676. No gene is listed for this step.
Step 4: Xanthine => Urate. Reaction R02103 or R02107. No gene is listed for this step.

[Further reactions]
- Adenine <=> AMP. AMP + Diphosphate <=> Adenine + 5-Phospho-alpha-D-ribose 1-diphosphate (R00190, EC 2.4.2.7). Catalysed by adenine phosphoribosyltransferase: ABMV07_07615.
- Hypoxanthine => IMP. IMP + Diphosphate <=> Hypoxanthine + 5-Phospho-alpha-D-ribose 1-diphosphate (R01132, EC 2.4.2.8). Catalysed by hypoxanthine phosphoribosyltransferase: hpt (ABMV07_11465).
- dGTP => Deoxyguanosine. dGTP + H2O <=> Deoxyguanosine + Triphosphate (R01856, EC 3.1.5.1). Catalysed by dGTPase: ABMV07_09480.
- dGMP => Deoxyguanosine. dGMP + H2O <=> Deoxyguanosine + Orthophosphate (R01968, EC 3.1.3.5). Catalysed by 5'-nucleotidase: ABMV07_09420.
- Deoxyguanosine <=> Guanine. Deoxyguanosine + Orthophosphate <=> Guanine + 2-Deoxy-D-ribose 1-phosphate (R01969, EC 2.4.2.1). Catalysed by purine-nucleoside phosphorylase: deoD.
- Guanine => GMP. GMP + Diphosphate <=> Guanine + 5-Phospho-alpha-D-ribose 1-diphosphate (R01229, EC 2.4.2.8). Catalysed by hypoxanthine phosphoribosyltransferase: hpt.
- dGMP <=> dGDP. ATP + dGMP <=> ADP + dGDP (R02090, EC 2.7.4.8). Catalysed by guanylate kinase: gmk.
- Uracil => UMP. UMP + Diphosphate <=> Uracil + 5-Phospho-alpha-D-ribose 1-diphosphate (R00966, EC 2.4.2.9). Catalysed by uracil phosphoribosyltransferase: upp (ABMV07_03250); pyrimidine operon attenuation protein / uracil phosphoribosyltransferase: pyrR (ABMV07_07450).
- UMP => Uridine. UMP + H2O <=> Uridine + Orthophosphate (R00963, EC 3.1.3.5). Catalysed by 5'-nucleotidase: ABMV07_09420.
- Uridine => Uracil. Uridine + H2O <=> Uracil + D-Ribose (R01080, EC 3.2.2.3). Catalysed by inosine/uridine nucleosidase: ABMV07_09750.
- CMP => Cytidine. CMP + H2O <=> Cytidine + Orthophosphate (R00511, EC 3.1.3.5). Catalysed by 5'-nucleotidase: ABMV07_09420.
- CMP <=> CDP. ATP + CMP <=> ADP + CDP (R00512, EC 2.7.4.25). Catalysed by CMP/dCMP kinase: cmk (ABMV07_06690).
- Cytidine => Uridine. Cytidine + H2O <=> Uridine + Ammonia (R01878, EC 3.5.4.5). Catalysed by cytidine deaminase: ABMV07_11320.
- dUMP => dUDP. ATP + dUMP <=> ADP + dUDP (R02098, EC 2.7.4.9). Catalysed by dTMP kinase: ABMV07_03505.
- dUMP => Deoxyuridine. dUMP + H2O <=> Deoxyuridine + Orthophosphate (R02102, EC 3.1.3.5). Catalysed by 5'-nucleotidase: ABMV07_09420.
- dCMP => Deoxycytidine. dCMP + H2O <=> Deoxycytidine + Orthophosphate (R01664, EC 3.1.3.5). Catalysed by 5'-nucleotidase: ABMV07_09420.
- dCMP <=> dCDP. ATP + dCMP <=> ADP + dCDP (R01665, EC 2.7.4.25). Catalysed by CMP/dCMP kinase: cmk.
- Deoxycytidine => Deoxyuridine. Deoxycytidine + H2O <=> Deoxyuridine + Ammonia (R02485, EC 3.5.4.5). Catalysed by cytidine deaminase: ABMV07_11320.
- dCTP => dUTP. dCTP + H2O <=> dUTP + Ammonia (R02325, EC 3.5.4.13). Catalysed by dCTP deaminase: dcd (ABMV07_12195).
- dTMP => Thymidine. dTMP + H2O <=> Thymidine + Orthophosphate (R01569, EC 3.1.3.5). Catalysed by 5'-nucleotidase: ABMV07_09420.
- Thymidine <=> Thymine. Thymidine + Orthophosphate <=> Thymine + 2-Deoxy-D-ribose 1-phosphate (R01570, EC 2.4.2.4). Catalysed by thymidine phosphorylase: ABMV07_11315.
- dTTP => dTMP. dTTP + H2O <=> dTMP + Diphosphate (R11323, EC 3.6.1.-). Catalysed by nucleoside triphosphate pyrophosphatase: ABMV07_03310.
- Inosine => Hypoxanthine. Inosine + H2O <=> Hypoxanthine + D-Ribose (R01770, EC 3.2.2.2). Catalysed by inosine/uridine nucleosidase: ABMV07_09750.
- Adenosine <=> Adenine. Adenosine + Orthophosphate <=> Adenine + alpha-D-Ribose 1-phosphate (R01561, EC 2.4.2.1). Catalysed by purine-nucleoside phosphorylase: deoD; purine-nucleoside/S-methyl-5'-thioadenosine phosphorylase / adenosine deaminase: pgeF.
- Xanthine => Xanthosine 5'-phosphate. Xanthosine 5'-phosphate + Diphosphate <=> Xanthine + 5-Phospho-alpha-D-ribose 1-diphosphate (R02142, EC 2.4.2.8). Catalysed by hypoxanthine phosphoribosyltransferase: hpt.
- Xanthosine 5'-phosphate => Xanthosine. Xanthosine 5'-phosphate + H2O <=> Xanthosine + Orthophosphate (R02719, EC 3.1.3.5). Catalysed by 5'-nucleotidase: ABMV07_09420.
- Xanthosine <=> Xanthine. Xanthosine + Orthophosphate <=> Xanthine + alpha-D-Ribose 1-phosphate (R02297, EC 2.4.2.1). Catalysed by purine-nucleoside phosphorylase: deoD.
- ATP => dATP. ATP + Formate <=> dATP + CO2 + H2O (R11634, EC 1.1.98.6). Catalysed by ribonucleoside-triphosphate reductase (formate): ABMV07_02305.
- GTP => dGTP. GTP + Formate <=> dGTP + CO2 + H2O (R11633, EC 1.1.98.6). Catalysed by ribonucleoside-triphosphate reductase (formate): ABMV07_02305.
- UTP => UMP. UTP + H2O <=> UMP + Diphosphate (R00662, EC 3.6.1.-). Catalysed by nucleoside triphosphate pyrophosphatase: ABMV07_03310.
- UTP => dUTP. UTP + Formate <=> dUTP + CO2 + H2O (R11635, EC 1.1.98.6). Catalysed by ribonucleoside-triphosphate reductase (formate): ABMV07_02305.
- CTP => CMP. CTP + H2O <=> CMP + Diphosphate (R00515, EC 3.6.1.-). Catalysed by nucleoside triphosphate pyrophosphatase: ABMV07_03310.
- CTP => dCTP. CTP + Formate <=> dCTP + CO2 + H2O (R11636, EC 1.1.98.6). Catalysed by ribonucleoside-triphosphate reductase (formate): ABMV07_02305.
- XTP => Xanthosine 5'-phosphate. XTP + H2O <=> Xanthosine 5'-phosphate + Diphosphate (R02720, EC 3.6.1.66). Catalysed by XTP/dITP diphosphohydrolase: rdgB (ABMV07_10635).
- dIDP <=> dITP. ATP + dIDP <=> ADP + dITP (R03530, EC 2.7.4.6). Catalysed by nucleoside-diphosphate kinase: ndk.
- dITP => 2'-Deoxyinosine 5'-phosphate. dITP + H2O <=> 2'-Deoxyinosine 5'-phosphate + Diphosphate (R03531, EC 3.6.1.66). Catalysed by XTP/dITP diphosphohydrolase: rdgB.
- 2'-Deoxyinosine 5'-phosphate => Deoxyinosine. 2'-Deoxyinosine 5'-phosphate + H2O <=> Deoxyinosine + Orthophosphate (R12958, EC 3.1.3.5). Catalysed by 5'-nucleotidase: ABMV07_09420.
- Deoxyinosine <=> Hypoxanthine. Deoxyinosine + Orthophosphate <=> Hypoxanthine + 2-Deoxy-D-ribose 1-phosphate (R02748, EC 2.4.2.1). Catalysed by purine-nucleoside phosphorylase: deoD.
- IDP <=> ITP. ATP + IDP <=> ADP + ITP (R00722, EC 2.7.4.6). Catalysed by nucleoside-diphosphate kinase: ndk.
- dAMP <=> dADP. ATP + dAMP <=> ADP + dADP (R01547, EC 2.7.4.3). Catalysed by adenylate kinase: ABMV07_02715.
- dAMP => Deoxyadenosine. dAMP + H2O <=> Deoxyadenosine + Orthophosphate (R02088, EC 3.1.3.5). Catalysed by 5'-nucleotidase: ABMV07_09420.
- Deoxyadenosine => Deoxyinosine. Deoxyadenosine + H2O <=> Deoxyinosine + Ammonia (R02556, EC 3.5.4.4). Catalysed by adenosine deaminase: ABMV07_03230.
- Deoxyadenosine <=> Adenine. Deoxyadenosine + Orthophosphate <=> Adenine + 2-Deoxy-D-ribose 1-phosphate (R02557, EC 2.4.2.1). Catalysed by purine-nucleoside phosphorylase: deoD.

Name of this pathway: Nucleotide metabolism - Corynebacterium belfantii
KEGG pathway cbel01232
Class: Pathway map

[Modules complete in this genome]
- Adenine ribonucleotide biosynthesis, IMP => ADP,ATP (M00049)
- Guanine ribonucleotide biosynthesis, IMP => GDP,GTP (M00050)
- Deoxyribonucleotide biosynthesis, ADP/GDP/CDP/UDP => dATP/dGTP/dCTP/dUTP (M00053)
- Pyrimidine deoxyribonucleotide biosynthesis, UDP => dTTP (M00938)
